Sulfur cycle - Sphingobium sp. EP60837
KEGG pathway sphb01320
Organism: Sphingobium sp. EP60837 (Prokaryotes > Bacteria > Alphaproteobacteria > Sphingobium)
The steps and any description are KEGG's general ones. This genome's genes are matched to them by orthology.
Class: Pathway map

Sulfur is one of the six most common chemical elements CHNOPS that constitute living organisms. This map shows a biogeochemical cycle of sulfur compounds and how different microorganisms are responsible for chemical transformations under different environments including atmospheric, hydrospheric and lithospheric environments. Details of chemical reactions and responsible enzymes are shown in map00920 for Sulfur metabolism. Here chemical transformations are represented by KEGG modules, including sulfur reduction from elemental sulfur to hydrogen sulfide by sulfur-reducing bacteria and archaea, sulfide oxidation from hydrogen sulfide to elemental sulfur by sulfur-oxidizing phototrophs, sulfur oxidataion from thiosulfate to sulfate by sulfur-oxidizing chemotrophs, dissimilatory sulfate reduction by sulfate-reducing bacteria and archaea, and assimilatory sulfate reduction by both prokaryotes and eukaryotes excluding animals.

Assimilatory sulfate reduction, sulfate => H2S (module M00176, partly present):
(1) Sulfate => Adenylyl sulfate. ATP + Sulfate <=> Diphosphate + Adenylyl sulfate (R00529, EC 2.7.7.4). Catalysed by bifunctional enzyme CysN/CysC: EP837_03465; sulfate adenylyltransferase subunit 2: cysD (EP837_03464).
(2) Adenylyl sulfate => 3'-Phosphoadenylyl sulfate. ATP + Adenylyl sulfate <=> ADP + 3'-Phosphoadenylyl sulfate (R00509, EC 2.7.1.25). Catalysed by bifunctional enzyme CysN/CysC: EP837_03465.
(3) 3'-Phosphoadenylyl sulfate => Sulfite. Thioredoxin + 3'-Phosphoadenylyl sulfate <=> Thioredoxin disulfide + Sulfite + Adenosine 3',5'-bisphosphate (R02021, EC 1.8.4.8). Catalysed by phosphoadenosine phosphosulfate reductase: cysH (EP837_00429).
(4) Sulfite => Hydrogen sulfide. Hydrogen sulfide + 3 NADP+ + 3 H2O <=> Sulfite + 3 NADPH + 3 H+ (R00858, EC 1.8.1.2). Catalysed by sulfite reductase (NADPH) hemoprotein beta-component: cysI (EP837_00427).

Further reactions:
  Hydrogen sulfide => L-Cysteine. O-Acetyl-L-serine + Hydrogen sulfide <=> L-Cysteine + Acetate (R00897, EC 2.5.1.47). Catalysed by cysteine synthase: cysK (EP837_01945), EP837_02168.

Modules complete in this genome:
  Cysteine biosynthesis, serine => cysteine (M00021)
